model_bp1 (SystemsBioinformatics/pub-data): Tryptophan metabolism
Organism: an organism or community that the file does not name
14 reactions and 38 genes.

1. R01975 ((S)-3-Hydroxybutanoyl-CoA+NAD+<=>Acetoacetyl-CoA+NADH+H+)
   NAD+ + (S)-3-Hydroxybutanoyl-CoA <=> H+ + NADH + Acetoacetyl-CoA  (C 00001)
   Genes: BP1917

2. R00238 (2Acetyl-CoA<=>CoA+Acetoacetyl-CoA)
   2 Acetyl-CoA <=> CoA + Acetoacetyl-CoA  (C 00001)
   Genes: BP2059 or BP0332 or BP0422 or BP0447 or BP2099

3. R02668 (3-Hydroxy-L-kynurenine+H2O<=>3-Hydroxyanthranilate+L-Alanine)
   3-Hydroxy-L-kynurenine + H2O <=> L-Alanine + 3-Hydroxyanthranilate  (C 00001)
   Genes: BP0553

4. R00987 (L-Kynurenine+H2O<=>Anthranilate+L-Alanine)
   H2O + L-Kynurenine <=> L-Alanine + Anthranilate  (C 00001)
   Genes: BP0553

5. R03936 (L-Formylkynurenine+H2O<=>Formylanthranilate+L-Alanine)
   H2O + L-Formylkynurenine <=> L-Alanine + Formylanthranilate  (C 00001)
   Genes: BP0553

6. R00988 (Formylanthranilate+H2O<=>Formate+Anthranilate)
   H2O + Formylanthranilate <=> Formate + Anthranilate  (C 00001)
   Genes: BP1234

7. R04911 (5-Hydroxy-N-formylkynurenine+H2O<=>5-Hydroxykynurenine+Formate)
   5-Hydroxy-N-formylkynurenine + H2O <=> 5-Hydroxykynurenine + Formate  (C 00001)
   Genes: BP1234

8. R01959 (L-Formylkynurenine+H2O<=>Formate+L-Kynurenine)
   H2O + L-Formylkynurenine <=> Formate + L-Kynurenine  (C 00001)
   Genes: BP1234

9. R02670 (23-Hydroxyanthranilate+4Oxygen<=>Cinnavalininate+2O2.-+2Hydrogenperoxide+2H+)
   4 Oxygen + 2 3-Hydroxyanthranilate <=> 2 Hydrogen peroxide + Cinnavalininate + 2 O2.- + 2 H+  (C 00001)
   Genes: BP3852

10. R03026 ((S)-3-Hydroxybutanoyl-CoA<=>Crotonoyl-CoA+H2O)
   (S)-3-Hydroxybutanoyl-CoA <=> Crotonoyl-CoA + H2O  (C 00001)
   Genes: BP0627 or BP0309 or BP0029 or BP1782 or BP1808 or BP3219 or BP3277 or BP0662 or BP0669 or BP0145 or BP1536 or BP2677 or BP3844 or BP3305 or BP1781 or BP0534 or BP2093 or BP0635 or BP3304 or BP2550 or BP0417 or BP3317 or BP3198

11. R02678 (Indole-3-acetaldehyde+NAD++H2O<=>Indole-3-acetate+NADH+H+)
   NAD+ + H2O + Indole-3-acetaldehyde <=> H+ + NADH + Indole-3-acetate  (C 00001)
   Genes: BP2157 or BP0360

12. R03096 ((Indol-3-yl)acetamide+H2O<=>Indole-3-acetate+Ammonia)
   (Indol-3-yl)acetamide + H2O <=> Ammonia + Indole-3-acetate  (C 00001)
   Genes: BP0722 or BP1874 or BP2039

13. R00678 (L-Tryptophan+Oxygen<=>L-Formylkynurenine)
   L-Tryptophan + Oxygen <=> L-Formylkynurenine  (C 00001)
   Genes: BP1233

14. R04903 (5-Hydroxyindoleacetaldehyde+NAD++H2O<=>5-Hydroxyindoleacetate+H++NADH)
   NAD+ + H2O + 5-Hydroxyindoleacetaldehyde <=> H+ + NADH + 5-Hydroxyindoleacetate  (C 00001)
   Genes: BP2157 or BP0360